One subsystem of model (BioSystemsUM/merlinv4_paper), a genome-scale metabolic model of an organism or community that the file does not name: 23 reactions and 14 genes.
The model file names no subsystems; reactions are grouped by the subsystem or pathway that their identifiers have in BiGG, VMH, KEGG or MetaCyc, so a group may be only a fragment of its pathway.

reaction | equation | compartment | EC | gene rule | PMID
CoenzymeA+S-(2-Methylpropanoyl)-dihydrolipoamide=>DihydrolipoamideC8H17NOS2+Isobutyryl-CoA | Coenzyme A_C21H32N7O16P3S + S-(2-Methylpropanoyl)-dihydrolipoamide_null → Dihydrolipoamide C8H17NOS2_null + Isobutyryl-CoA_null | 11 | 2.3.1.168 | CRv4_Au5_s4_g11844_t1 | -
Flavinadeninedinucleotideoxidized+Isobutyryl-CoA=>Flavinadeninedinucleotidereduced+2-Methylprop-2-enoyl-CoA | Flavin adenine dinucleotide oxidized_C27H31N9O15P2 + Isobutyryl-CoA_null → Flavin adenine dinucleotide reduced_C27H33N9O15P2 + 2-Methylprop-2-enoyl-CoA_null | 11 | 1.3.99.3 | CRv4_Au5_s6_g13324_t1 | -
2-Methylprop-2-enoyl-CoA+H2OH2O=>(S)-3-Hydroxyisobutyryl-CoA | 2-Methylprop-2-enoyl-CoA_null + H2O H2O_H2O → (S)-3-Hydroxyisobutyryl-CoA_null | 11 | 4.2.1.17 | CRv4_Au5_s10_g896_t1 | -
Nicotinamideadeninedinucleotide+3-Carboxy-2-hydroxy-4-methylpentanoate=>3-Carboxy-4-methyl-2-oxopentanoate+H++Nicotinamideadeninedinucleotide-reduced | Nicotinamide adenine dinucleotide_C21H26N7O14P2 + 3-Carboxy-2-hydroxy-4-methylpentanoate_C7H10O5 → 3-Carboxy-4-methyl-2-oxopentanoate_C7H8O5 + H+_H + Nicotinamide adenine dinucleotide - reduced_C21H27N7O14P2 | 3 | 1.1.1.85 | CRv4_Au5_s7_g13944_t1 | -
3-Carboxy-4-methyl-2-oxopentanoate+H+=>4-Methyl-2-oxopentanoate+CO2CO2 | 3-Carboxy-4-methyl-2-oxopentanoate_C7H8O5 + H+_H → 4-Methyl-2-oxopentanoate_C6H9O3 + CO2 CO2_CO2 | 3 | 1.1.1.85 | - | -
L-Leucine+2-Oxoglutarate<=>L-Glutamate+4-Methyl-2-oxopentanoate | L-Leucine_C6H13NO2 + 2-Oxoglutarate_C5H4O5 ⇌ L-Glutamate_C5H8NO4 + 4-Methyl-2-oxopentanoate_C6H9O3 | 3 | 2.6.1.6, 2.6.1.42, 2.6.1.67 | CRv4_Au5_s10_g799_t1 | -
3-Methylglutaconyl-CoA+H2OH2O<=>HydroxymethylglutarylCoAC27H39N7O20P3S | 3-Methylglutaconyl-CoA_null + H2O H2O_H2O ⇌ Hydroxymethylglutaryl CoA C27H39N7O20P3S_C27H40N7O20P3S | 11 | 4.2.1.18 | CRv4_Au5_s2_g8635_t1 | -
(R)-2,3-Dihydroxy-3-methylpentanoate=>(S)-3-Methyl-2-oxopentanoate+H2OH2O | (R)-2,3-Dihydroxy-3-methylpentanoate_C6H11O4 → (S)-3-Methyl-2-oxopentanoate_C6H9O3 + H2O H2O_H2O | 3 | 4.2.1.9 | CRv4_Au5_s4_g11753_t1 | -
(R)-2,3-Dihydroxy-3-methylbutanoate=>3-Methyl-2-oxobutanoate+H2OH2O | (R)-2,3-Dihydroxy-3-methylbutanoate_C5H9O4 → 3-Methyl-2-oxobutanoate_C5H7O3 + H2O H2O_H2O | 3 | 4.2.1.9 | CRv4_Au5_s4_g11753_t1 | -
3-Methyl-2-oxobutanoate+H2OH2O+Acetyl-CoA=>H++CoenzymeA+3-Carboxy-3-hydroxy-4-methylpentanoate | 3-Methyl-2-oxobutanoate_C5H7O3 + H2O H2O_H2O + Acetyl-CoA_C23H34N7O17P3S → H+_H + Coenzyme A_C21H32N7O16P3S + 3-Carboxy-3-hydroxy-4-methylpentanoate_C7H10O5 | 3 | 2.3.3.13 | CRv4_Au5_s6_g12572_t1 | -
2-Isopropylmaleate+H2OH2O<=>3-Carboxy-3-hydroxy-4-methylpentanoate | 2-Isopropylmaleate_C7H8O4 + H2O H2O_H2O ⇌ 3-Carboxy-3-hydroxy-4-methylpentanoate_C7H10O5 | 3 | 4.2.1.33 | CRv4_Au5_s1_g1060_t1 | -
2-Oxoglutarate+L-Valine<=>3-Methyl-2-oxobutanoate+L-Glutamate | 2-Oxoglutarate_C5H4O5 + L-Valine_C5H11NO2 ⇌ 3-Methyl-2-oxobutanoate_C5H7O3 + L-Glutamate_C5H8NO4 | 11 | 2.6.1.6, 2.6.1.42 | CRv4_Au5_s10_g799_t1 | -
CoenzymeA+Nicotinamideadeninedinucleotide+(S)-3-Methyl-2-oxopentanoate=>CO2CO2+Nicotinamideadeninedinucleotide-reduced+2-Methylbutanoyl-CoA | Coenzyme A_C21H32N7O16P3S + Nicotinamide adenine dinucleotide_C21H26N7O14P2 + (S)-3-Methyl-2-oxopentanoate_C6H9O3 → CO2 CO2_CO2 + Nicotinamide adenine dinucleotide - reduced_C21H27N7O14P2 + 2-Methylbutanoyl-CoA_null | 11 | 1.2.1.25 | CRv4_Au5_s6_g13618_t1 | -
Flavinadeninedinucleotideoxidized+2-Methylbutanoyl-CoA=>Trans-2-Methylbut-2-enoyl-CoA+Flavinadeninedinucleotidereduced | Flavin adenine dinucleotide oxidized_C27H31N9O15P2 + 2-Methylbutanoyl-CoA_null → Trans-2-Methylbut-2-enoyl-CoA_null + Flavin adenine dinucleotide reduced_C27H33N9O15P2 | 11 | 1.3.99.3 | CRv4_Au5_s6_g13324_t1 | -
Trans-2-Methylbut-2-enoyl-CoA+H2OH2O=>(S)-3-Hydroxy-2-methylbutyryl-CoA | Trans-2-Methylbut-2-enoyl-CoA_null + H2O H2O_H2O → (S)-3-Hydroxy-2-methylbutyryl-CoA_null | 11 | 4.2.1.17 | CRv4_Au5_s10_g896_t1 | -
(S)-3-Hydroxy-2-methylbutyryl-CoA+Nicotinamideadeninedinucleotide<=>Nicotinamideadeninedinucleotide-reduced+2-Methyl-3-acetoacetyl-CoA+H+ | (S)-3-Hydroxy-2-methylbutyryl-CoA_null + Nicotinamide adenine dinucleotide_C21H26N7O14P2 ⇌ Nicotinamide adenine dinucleotide - reduced_C21H27N7O14P2 + 2-Methyl-3-acetoacetyl-CoA_null + H+_H | 11 | 1.1.1.178, 1.1.1.35 | CRv4_Au5_s16_g6952_t1 | -
CoenzymeA+2-Methyl-3-acetoacetyl-CoA=>Propanoyl-CoA+Acetyl-CoA | Coenzyme A_C21H32N7O16P3S + 2-Methyl-3-acetoacetyl-CoA_null → Propanoyl-CoA_C24H36N7O17P3S + Acetyl-CoA_C23H34N7O17P3S | 11 | 2.3.1.16, 2.3.1.9 | CRv4_Au5_s17_g7516_t1 | -
Pyruvate+H+=>CO2CO2+(S)-2-Acetolactate | 2 Pyruvate_C3H3O3 + H+_H → CO2 CO2_CO2 + (S)-2-Acetolactate_null | 11 | 2.2.1.6 | CRv4_Au5_s23_g9893_t1 | -
(S)-2-Acetolactate+Nicotinamideadeninedinucleotidephosphate-reduced+H+=>Nicotinamideadeninedinucleotidephosphate+(R)-2,3-Dihydroxy-3-methylbutanoate | (S)-2-Acetolactate_null + Nicotinamide adenine dinucleotide phosphate - reduced_C21H26N7O17P3 + H+_H → Nicotinamide adenine dinucleotide phosphate_C21H25N7O17P3 + (R)-2,3-Dihydroxy-3-methylbutanoate_C5H9O4 | 11 | 1.1.1.383, 1.1.1.86 | CRv4_Au5_s10_g343_t1 | -
(R)-2,3-Dihydroxy-3-methylbutanoate=>3-Methyl-2-oxobutanoate+H2OH2O | (R)-2,3-Dihydroxy-3-methylbutanoate_C5H9O4 → 3-Methyl-2-oxobutanoate_C5H7O3 + H2O H2O_H2O | 11 | 4.2.1.9 | CRv4_Au5_s4_g11753_t1 | -
Flavinadeninedinucleotideoxidized+Isovaleryl-CoA=>Flavinadeninedinucleotidereduced+3-Methylbut-2-enoyl-CoA | Flavin adenine dinucleotide oxidized_C27H31N9O15P2 + Isovaleryl-CoA_null → Flavin adenine dinucleotide reduced_C27H33N9O15P2 + 3-Methylbut-2-enoyl-CoA_null | 11 | 1.3.8.4, 1.3.99.10, 1.3.8.7 | CRv4_Au5_s6_g13324_t1 | -
3-Carboxy-2-hydroxy-4-methylpentanoate<=>2-Isopropylmaleate+H2OH2O | 3-Carboxy-2-hydroxy-4-methylpentanoate_C7H10O5 ⇌ 2-Isopropylmaleate_C7H8O4 + H2O H2O_H2O | 3 | 4.2.1.33 | CRv4_Au5_s1_g1060_t1 | -
L-Valine+2-Oxoglutarate=>3-Methyl-2-oxobutanoate+L-Glutamate | L-Valine_C5H11NO2 + 2-Oxoglutarate_C5H4O5 → 3-Methyl-2-oxobutanoate_C5H7O3 + L-Glutamate_C5H8NO4 | 3 | 2.6.1.6, 2.6.1.42 | CRv4_Au5_s10_g799_t1 | -

Subsystem: Valine, leucine, and isoleucine metabolism